AGORA2 Escherichia coli O104 H4 str 11 02092: Transport, periplasmatic (part 4 of 6)
Organism: Escherichia coli O104 H4 str 11 02092
1159 reactions.

- ATP [cytosol] + glycine betaine [periplasm] + Water [cytosol] => ADP [cytosol] + glycine betaine [cytosol] + proton [cytosol] + hydrogenphosphate [cytosol]. Glycine betaine transport via ABC system, periplasmatic, no gene assigned.
- glycine betaine [periplasm] + proton [periplasm] <=> glycine betaine [cytosol] + proton [cytosol]. Glycine betaine transport via proton symport, reversible, periplasmatic, no gene assigned.
- Glycerol 3-phosphate [extracellular space] <=> Glycerol 3-phosphate [periplasm]. Glycerol 3-phosphate diffusion extracellular to periplasm, no gene assigned.
- ATP [cytosol] + Glycerol 3-phosphate [periplasm] + Water [cytosol] => ADP [cytosol] + Glycerol 3-phosphate [cytosol] + proton [cytosol] + hydrogenphosphate [cytosol]. sn-Glycerol 3-phosphate transport via ABC system, periplasmatic (EC 3.6.3.20), no gene assigned.
- Glycerol 3-phosphate [periplasm] + proton [periplasm] => Glycerol 3-phosphate [cytosol] + proton [cytosol]. glycerol-3-phosphate transport in via proton symport irreversible, periplasmatic, no gene assigned.
- glycolate [extracellular space] <=> glycolate [periplasm]. glycolate diffusion extracellular to periplasm, no gene assigned.
- glycolate [periplasm] + proton [periplasm] <=> glycolate [cytosol] + proton [cytosol]. glycolate transport via proton symport, reversible, periplasmatic, no gene assigned.
- Gly-Cys [extracellular space] <=> Gly-Cys [periplasm]. Gly-Cys diffusion extracellular to periplasm, no gene assigned.
- ATP [cytosol] + Gly-Cys [periplasm] + Water [cytosol] => ADP [cytosol] + Gly-Cys [cytosol] + proton [cytosol] + hydrogenphosphate [cytosol]. Gly-Cys ABC transporter, periplasmatic, no gene assigned.
- Glycerol [extracellular space] <=> Glycerol [periplasm]. Glycerol diffusion extracellular to periplasm, no gene assigned.
- Glycerol [cytosol] <=> Glycerol [periplasm]. Glycerol Transport via Channel, periplasmatic, no gene assigned.
- Glycyl-L-glutamine [extracellular space] <=> Glycyl-L-glutamine [periplasm]. Glycyl-L-glutamine diffusion extracellular to periplasm, no gene assigned.
- ATP [cytosol] + Glycyl-L-glutamine [periplasm] + Water [cytosol] => ADP [cytosol] + Glycyl-L-glutamine [cytosol] + proton [cytosol] + hydrogenphosphate [cytosol]. Glycyl-L-glutamine transport via ABC system, periplasmatic, no gene assigned.
- Glycyl-L-glutamate [extracellular space] <=> Glycyl-L-glutamate [periplasm]. Glycyl-L-glutamate diffusion extracellular to periplasm, no gene assigned.
- ATP [cytosol] + Glycyl-L-glutamate [periplasm] + Water [cytosol] => ADP [cytosol] + Glycyl-L-glutamate [cytosol] + proton [cytosol] + hydrogenphosphate [cytosol]. Glycyl-L-glutamate transport via ABC system, periplasmatic, no gene assigned.
- Glycylleucine [extracellular space] <=> Glycylleucine [periplasm]. Glycylleucine diffusion extracellular to periplasm, no gene assigned.
- Glycylleucine [periplasm] + proton [periplasm] => Glycylleucine [cytosol] + proton [cytosol]. Transport of Glycylleucine by the Apical Pept1 Amino Acid Transporters, periplasmatic, no gene assigned.
- Glycyl-L-methionine [extracellular space] <=> Glycyl-L-methionine [periplasm]. Glycyl-L-methionine diffusion extracellular to periplasm, no gene assigned.
- ATP [cytosol] + Glycyl-L-methionine [periplasm] + Water [cytosol] => ADP [cytosol] + Glycyl-L-methionine [cytosol] + proton [cytosol] + hydrogenphosphate [cytosol]. Glycyl-L-methionine transport via ABC system, periplasmatic, no gene assigned.
- Glycylphenylalanine [extracellular space] <=> Glycylphenylalanine [periplasm]. Glycylphenylalanine diffusion extracellular to periplasm, no gene assigned.
- ATP [cytosol] + Glycylphenylalanine [periplasm] + Water [cytosol] => ADP [cytosol] + Glycylphenylalanine [cytosol] + proton [cytosol] + hydrogenphosphate [cytosol]. Glycyl-L-phenylalanine transport via ABC system, periplasmatic, no gene assigned.
- Glycylproline [extracellular space] <=> Glycylproline [periplasm]. Glycylproline diffusion extracellular to periplasm, no gene assigned.
- ATP [cytosol] + Glycylproline [periplasm] + Water [cytosol] => ADP [cytosol] + Glycylproline [cytosol] + proton [cytosol] + hydrogenphosphate [cytosol]. Glycyl-L-proline transport via ABC system, periplasmatic, no gene assigned.
- Glycyl-L-tyrosine [extracellular space] <=> Glycyl-L-tyrosine [periplasm]. Glycyl-L-tyrosine diffusion extracellular to periplasm, no gene assigned.
- ATP [cytosol] + Glycyl-L-tyrosine [periplasm] + Water [cytosol] => ADP [cytosol] + Glycyl-L-tyrosine [cytosol] + proton [cytosol] + hydrogenphosphate [cytosol]. Glycyl-L-tyrosine transport via ABC system, periplasmatic, no gene assigned.
- Glycine [extracellular space] <=> Glycine [periplasm]. Glycine diffusion extracellular to periplasm, no gene assigned.
- Glycine [periplasm] + proton [periplasm] <=> Glycine [cytosol] + proton [cytosol]. Glycine Reversible Transport via Proton Symport, periplasmatic, no gene assigned.
- Gemfibrozil 1-O-Beta-Glucuronide [extracellular space] <=> Gemfibrozil 1-O-Beta-Glucuronide [periplasm]. Gemfibrozil 1-O-Beta-Glucuronide diffusion extracellular to periplasm, no gene assigned.
- Gemfibrozil 1-O-Beta-Glucuronide [periplasm] + proton [periplasm] => Gemfibrozil 1-O-Beta-Glucuronide [cytosol] + proton [cytosol]. Glucuronate transport in via proton symport Gemfibrozil 1-O-Beta-Glucuronide, periplasmatic, no gene assigned.
- M3 Glucuronide [extracellular space] <=> M3 Glucuronide [periplasm]. M3 Glucuronide diffusion extracellular to periplasm, no gene assigned.
- M3 Glucuronide [periplasm] + proton [periplasm] => M3 Glucuronide [cytosol] + proton [cytosol]. Glucuronate transport in via proton symport M3 Glucuronide, periplasmatic, no gene assigned.
- Gemfibrozil M3 (Benzoic Acid Metabolite) [cytosol] => Gemfibrozil M3 (Benzoic Acid Metabolite) [periplasm]. beta-glucuronidase reaction product export Gemfibrozil M3 (Benzoic Acid Metabolite), periplasmatic, no gene assigned.
- Gemfibrozil M3 (Benzoic Acid Metabolite) [extracellular space] <=> Gemfibrozil M3 (Benzoic Acid Metabolite) [periplasm]. Gemfibrozil M3 (Benzoic Acid Metabolite) diffusion extracellular to periplasm, no gene assigned.
- M2 Glucuronide [extracellular space] <=> M2 Glucuronide [periplasm]. M2 Glucuronide diffusion extracellular to periplasm, no gene assigned.
- M2 Glucuronide [periplasm] + proton [periplasm] => M2 Glucuronide [cytosol] + proton [cytosol]. Glucuronate transport in via proton symport M2 Glucuronide, periplasmatic, no gene assigned.
- Gemfibrozil M2 (Benzyl Alcohol Metabolite) [cytosol] => Gemfibrozil M2 (Benzyl Alcohol Metabolite) [periplasm]. beta-glucuronidase reaction product export Gemfibrozil M2 (Benzyl Alcohol Metabolite), periplasmatic, no gene assigned.
- Gemfibrozil M2 (Benzyl Alcohol Metabolite) [extracellular space] <=> Gemfibrozil M2 (Benzyl Alcohol Metabolite) [periplasm]. Gemfibrozil M2 (Benzyl Alcohol Metabolite) diffusion extracellular to periplasm, no gene assigned.
- M1 Glucuronide [extracellular space] <=> M1 Glucuronide [periplasm]. M1 Glucuronide diffusion extracellular to periplasm, no gene assigned.
- M1 Glucuronide [periplasm] + proton [periplasm] => M1 Glucuronide [cytosol] + proton [cytosol]. Glucuronate transport in via proton symport M1 Glucuronide, periplasmatic, no gene assigned.
- Gemfibrozil M1 (4-Ring Hydroxylated Metabolite) [cytosol] => Gemfibrozil M1 (4-Ring Hydroxylated Metabolite) [periplasm]. beta-glucuronidase reaction product export Gemfibrozil M1 (4-Ring Hydroxylated Metabolite), periplasmatic, no gene assigned.
- Gemfibrozil M1 (4-Ring Hydroxylated Metabolite) [extracellular space] <=> Gemfibrozil M1 (4-Ring Hydroxylated Metabolite) [periplasm]. Gemfibrozil M1 (4-Ring Hydroxylated Metabolite) diffusion extracellular to periplasm, no gene assigned.
- Gemfibrozil [cytosol] => Gemfibrozil [periplasm]. beta-glucuronidase reaction product export Gemfibrozil, periplasmatic, no gene assigned.
- Gemfibrozil [extracellular space] <=> Gemfibrozil [periplasm]. Gemfibrozil diffusion extracellular to periplasm, no gene assigned.
- Guanosine [extracellular space] <=> Guanosine [periplasm]. Guanosine diffusion extracellular to periplasm, no gene assigned.
- Guanosine [periplasm] + proton [periplasm] <=> Guanosine [cytosol] + proton [cytosol]. Guanosine Transport in via Proton Symport Reversible, periplasmatic, no gene assigned.
- glucuronide-thiomethyl-acetaminophen conjugate [extracellular space] <=> glucuronide-thiomethyl-acetaminophen conjugate [periplasm]. glucuronide-thiomethyl-acetaminophen conjugate diffusion extracellular to periplasm, no gene assigned.
- glucuronide-thiomethyl-acetaminophen conjugate [periplasm] + proton [periplasm] => glucuronide-thiomethyl-acetaminophen conjugate [cytosol] + proton [cytosol]. Glucuronate transport in via proton symport glucuronide-thiomethyl-acetaminophen conjugate, periplasmatic, no gene assigned.
- Water [extracellular space] <=> Water [periplasm]. Water diffusion extracellular to periplasm, no gene assigned.
- Water [periplasm] <=> Water [cytosol]. H2O Transport via Diffusion, periplasmatic, no gene assigned.
- Hydrogen [cytosol] <=> Hydrogen [periplasm]. hydrogen transport, periplasmatic, no gene assigned.
- Hydrogen [extracellular space] <=> Hydrogen [periplasm]. Hydrogen diffusion extracellular to periplasm, no gene assigned.
- Hexadecanoate (n-C16:0) [extracellular space] <=> Hexadecanoate (n-C16:0) [periplasm]. Hexadecanoate (n-C16:0) diffusion extracellular to periplasm, no gene assigned.
- proton [periplasm] + Hexadecanoate (n-C16:0) [periplasm] => proton [cytosol] + Hexadecanoate (n-C16:0) [cytosol]. Hexadecanoate transport via proton symport, periplasmatic, no gene assigned.
- hexanesulfonate [extracellular space] <=> hexanesulfonate [periplasm]. hexanesulfonate diffusion extracellular to periplasm, no gene assigned.
- ATP [cytosol] + Water [cytosol] + hexanesulfonate [periplasm] => ADP [cytosol] + proton [cytosol] + hexanesulfonate [cytosol] + hydrogenphosphate [cytosol]. hexanesulfonate transport via ABC system, periplasmatic, no gene assigned.
- ATP [cytosol] + Water [cytosol] + Hg2+ [cytosol] => ADP [cytosol] + proton [cytosol] + Hg2+ [periplasm] + hydrogenphosphate [cytosol]. Mercury (Hg+2) ABC transporter, periplasmatic, no gene assigned.
- Hg2+ [extracellular space] <=> Hg2+ [periplasm]. Hg2+ diffusion extracellular to periplasm, no gene assigned.
- L-histidine [extracellular space] <=> L-histidine [periplasm]. L-histidine diffusion extracellular to periplasm, no gene assigned.
- L-histidine [cytosol] <=> L-histidine [periplasm]. Transport of L-Histidine by Y+ Transporter, periplasmatic, no gene assigned.
- ATP [cytosol] + Water [cytosol] + L-histidine [periplasm] => ADP [cytosol] + proton [cytosol] + L-histidine [cytosol] + hydrogenphosphate [cytosol]. L-histidine transport via ABC system, periplasmatic (EC 3.6.3.21), no gene assigned.
- proton [periplasm] + L-histidine [periplasm] => proton [cytosol] + L-histidine [cytosol]. L histidine transport in via proton symport, periplasmatic, no gene assigned.
- Hesperetin 3,7-Diglucuronide [extracellular space] <=> Hesperetin 3,7-Diglucuronide [periplasm]. Hesperetin 3,7-Diglucuronide diffusion extracellular to periplasm, no gene assigned.
- proton [periplasm] + Hesperetin 3,7-Diglucuronide [periplasm] => proton [cytosol] + Hesperetin 3,7-Diglucuronide [cytosol]. Glucuronate transport in via proton symport Hesperetin 3 7-Diglucuronide, periplasmatic, no gene assigned.
- Hesperetin 3-O-Glucuronide 7-Sulfate [extracellular space] <=> Hesperetin 3-O-Glucuronide 7-Sulfate [periplasm]. Hesperetin 3-O-Glucuronide 7-Sulfate diffusion extracellular to periplasm, no gene assigned.
- proton [periplasm] + Hesperetin 3-O-Glucuronide 7-Sulfate [periplasm] => proton [cytosol] + Hesperetin 3-O-Glucuronide 7-Sulfate [cytosol]. Glucuronate transport in via proton symport Hesperetin 3-O-Glucuronide 7-Sulfate, periplasmatic, no gene assigned.
- Hesperetin 3-O-Glucuronide (Aglycone Of Hesperidin) [extracellular space] <=> Hesperetin 3-O-Glucuronide (Aglycone Of Hesperidin) [periplasm]. Hesperetin 3-O-Glucuronide (Aglycone Of Hesperidin) diffusion extracellular to periplasm, no gene assigned.
- proton [periplasm] + Hesperetin 3-O-Glucuronide (Aglycone Of Hesperidin) [periplasm] => proton [cytosol] + Hesperetin 3-O-Glucuronide (Aglycone Of Hesperidin) [cytosol]. Glucuronate transport in via proton symport Hesperetin 3-O-Glucuronide (Aglycone Of Hesperidin), periplasmatic, no gene assigned.
- Hesperetin 3-O-Glucuronide (Aglycone Of Hesperidin) [cytosol] => Hesperetin 3-O-Glucuronide (Aglycone Of Hesperidin) [periplasm]. beta-glucuronidase reaction product export Hesperetin 3-O-Glucuronide (Aglycone Of Hesperidin), periplasmatic, no gene assigned.
- Hesperetin 3-O-Sulfate [cytosol] => Hesperetin 3-O-Sulfate [periplasm]. beta-glucuronidase reaction product export Hesperetin 3-O-Sulfate, periplasmatic, no gene assigned.
- Hesperetin 3-O-Sulfate [extracellular space] <=> Hesperetin 3-O-Sulfate [periplasm]. Hesperetin 3-O-Sulfate diffusion extracellular to periplasm, no gene assigned.
- Hesperetin 7-O-Glucuronide 3-Sulfate [extracellular space] <=> Hesperetin 7-O-Glucuronide 3-Sulfate [periplasm]. Hesperetin 7-O-Glucuronide 3-Sulfate diffusion extracellular to periplasm, no gene assigned.
- proton [periplasm] + Hesperetin 7-O-Glucuronide 3-Sulfate [periplasm] => proton [cytosol] + Hesperetin 7-O-Glucuronide 3-Sulfate [cytosol]. Glucuronate transport in via proton symport Hesperetin 7-O-Glucuronide 3-Sulfate, periplasmatic, no gene assigned.
- Hesperetin 7-O-Glucuronide (Aglycone Of Hesperidin) [extracellular space] <=> Hesperetin 7-O-Glucuronide (Aglycone Of Hesperidin) [periplasm]. Hesperetin 7-O-Glucuronide (Aglycone Of Hesperidin) diffusion extracellular to periplasm, no gene assigned.
- proton [periplasm] + Hesperetin 7-O-Glucuronide (Aglycone Of Hesperidin) [periplasm] => proton [cytosol] + Hesperetin 7-O-Glucuronide (Aglycone Of Hesperidin) [cytosol]. Glucuronate transport in via proton symport Hesperetin 7-O-Glucuronide (Aglycone Of Hesperidin), periplasmatic, no gene assigned.
- Hesperetin 7-O-Glucuronide (Aglycone Of Hesperidin) [cytosol] => Hesperetin 7-O-Glucuronide (Aglycone Of Hesperidin) [periplasm]. beta-glucuronidase reaction product export Hesperetin 7-O-Glucuronide (Aglycone Of Hesperidin), periplasmatic, no gene assigned.
- Hesperetin 7-O-Sulfate [cytosol] => Hesperetin 7-O-Sulfate [periplasm]. beta-glucuronidase reaction product export Hesperetin 7-O-Sulfate, periplasmatic, no gene assigned.
- Hesperetin 7-O-Sulfate [extracellular space] <=> Hesperetin 7-O-Sulfate [periplasm]. Hesperetin 7-O-Sulfate diffusion extracellular to periplasm, no gene assigned.
- Hesperetin [cytosol] => Hesperetin [periplasm]. beta-glucuronidase reaction product export Hesperetin, periplasmatic, no gene assigned.
- Hesperetin [extracellular space] <=> Hesperetin [periplasm]. Hesperetin diffusion extracellular to periplasm, no gene assigned.
- Hypoxanthine [extracellular space] <=> Hypoxanthine [periplasm]. Hypoxanthine diffusion extracellular to periplasm, no gene assigned.
- Hypoxanthine [periplasm] => Hypoxanthine [cytosol]. Hypoxanthine transport irreversible, periplasmatic, no gene assigned.
- proton [extracellular space] <=> proton [periplasm]. proton diffusion extracellular to periplasm, no gene assigned.
- ibuprofen acyl glucuronide [extracellular space] <=> ibuprofen acyl glucuronide [periplasm]. ibuprofen acyl glucuronide diffusion extracellular to periplasm, no gene assigned.
- proton [periplasm] + ibuprofen acyl glucuronide [periplasm] => proton [cytosol] + ibuprofen acyl glucuronide [cytosol]. Glucuronate transport in via proton symport ibuprofen acyl glucuronide, periplasmatic, no gene assigned.
- ibuprofen-S [cytosol] => ibuprofen-S [periplasm]. beta-glucuronidase reaction product export ibuprofen-S, periplasmatic, no gene assigned.
- ibuprofen-S [extracellular space] <=> ibuprofen-S [periplasm]. ibuprofen-S diffusion extracellular to periplasm, no gene assigned.
- L-Idonate [extracellular space] <=> L-Idonate [periplasm]. L-Idonate diffusion extracellular to periplasm, no gene assigned.
- proton [periplasm] + L-Idonate [periplasm] <=> proton [cytosol] + L-Idonate [cytosol]. L-idonate transport via proton symport, reversible, periplasmatic (EC 3.6.3), no gene assigned.
- L-isoleucine [extracellular space] <=> L-isoleucine [periplasm]. L-isoleucine diffusion extracellular to periplasm, no gene assigned.
- ATP [cytosol] + Water [cytosol] + L-isoleucine [periplasm] => ADP [cytosol] + proton [cytosol] + L-isoleucine [cytosol] + hydrogenphosphate [cytosol]. L-isoleucine transport via ABC system, periplasmatic, no gene assigned.
- proton [periplasm] + L-isoleucine [periplasm] <=> proton [cytosol] + L-isoleucine [cytosol]. L-isoleucine reversible transport via proton symport, periplasmatic, no gene assigned.
- L-isoleucine [periplasm] + Sodium [periplasm] => L-isoleucine [cytosol] + Sodium [cytosol]. Transport of L-Isoleucine  via Sodium Symport, periplasmatic, no gene assigned.
- Indomethacin Glucuronide [extracellular space] <=> Indomethacin Glucuronide [periplasm]. Indomethacin Glucuronide diffusion extracellular to periplasm, no gene assigned.
- proton [periplasm] + Indomethacin Glucuronide [periplasm] => proton [cytosol] + Indomethacin Glucuronide [cytosol]. Glucuronate transport in via proton symport Indomethacin Glucuronide, periplasmatic, no gene assigned.
- Indomethacin [cytosol] => Indomethacin [periplasm]. beta-glucuronidase reaction product export Indomethacin, periplasmatic, no gene assigned.
- Indomethacin [extracellular space] <=> Indomethacin [periplasm]. Indomethacin diffusion extracellular to periplasm, no gene assigned.
- indole-3-acetate [extracellular space] <=> indole-3-acetate [periplasm]. indole-3-acetate diffusion extracellular to periplasm, no gene assigned.
- proton [periplasm] + indole-3-acetate [periplasm] <=> proton [cytosol] + indole-3-acetate [cytosol]. Indole-3-acetate transport in via proton symport reversible, periplasmatic, no gene assigned.
- Indole [extracellular space] <=> Indole [periplasm]. Indole diffusion extracellular to periplasm, no gene assigned.
- proton [periplasm] + Indole [periplasm] <=> proton [cytosol] + Indole [cytosol]. Indole transport via proton symport, reversible, periplasmatic, no gene assigned.
- Inosine [extracellular space] <=> Inosine [periplasm]. Inosine diffusion extracellular to periplasm, no gene assigned.
- proton [periplasm] + Inosine [periplasm] <=> proton [cytosol] + Inosine [cytosol]. Inosine Transport in via Proton Symport, Reversible, periplasmatic, no gene assigned.
- Indanyl Glucuronide M1 [extracellular space] <=> Indanyl Glucuronide M1 [periplasm]. Indanyl Glucuronide M1 diffusion extracellular to periplasm, no gene assigned.
- proton [periplasm] + Indanyl Glucuronide M1 [periplasm] => proton [cytosol] + Indanyl Glucuronide M1 [cytosol]. Glucuronate transport in via proton symport Indanyl Glucuronide M1, periplasmatic, no gene assigned.
- Indinavir [cytosol] => Indinavir [periplasm]. beta-glucuronidase reaction product export Indinavir, periplasmatic, no gene assigned.
- Indinavir [extracellular space] <=> Indinavir [periplasm]. Indinavir diffusion extracellular to periplasm, no gene assigned.
- Isethionic acid [extracellular space] <=> Isethionic acid [periplasm]. Isethionic acid diffusion extracellular to periplasm, no gene assigned.
- ATP [cytosol] + Water [cytosol] + Isethionic acid [periplasm] => ADP [cytosol] + proton [cytosol] + Isethionic acid [cytosol] + hydrogenphosphate [cytosol]. isethionate transport via ABC system, periplasmatic, no gene assigned.
- Isoniazid [extracellular space] <=> Isoniazid [periplasm]. Isoniazid diffusion extracellular to periplasm, no gene assigned.
- Isoniazid [periplasm] <=> Isoniazid [cytosol]. Isoniazid permease, periplasmatic, no gene assigned.
- Isosorbide 5-Mononitrate 2-Beta-D-Glucuronide [extracellular space] <=> Isosorbide 5-Mononitrate 2-Beta-D-Glucuronide [periplasm]. Isosorbide 5-Mononitrate 2-Beta-D-Glucuronide diffusion extracellular to periplasm, no gene assigned.
- proton [periplasm] + Isosorbide 5-Mononitrate 2-Beta-D-Glucuronide [periplasm] => proton [cytosol] + Isosorbide 5-Mononitrate 2-Beta-D-Glucuronide [cytosol]. Glucuronate transport in via proton symport Isosorbide 5-Mononitrate 2-Beta-D-Glucuronide, periplasmatic, no gene assigned.
- Isosorbide 5-Mononitrate [cytosol] => Isosorbide 5-Mononitrate [periplasm]. beta-glucuronidase reaction product export Isosorbide 5-Mononitrate, periplasmatic, no gene assigned.
- Isosorbide 5-Mononitrate [extracellular space] <=> Isosorbide 5-Mononitrate [periplasm]. Isosorbide 5-Mononitrate  diffusion extracellular to periplasm, no gene assigned.
- Ketoprofen Glucuronide [extracellular space] <=> Ketoprofen Glucuronide [periplasm]. Ketoprofen Glucuronide diffusion extracellular to periplasm, no gene assigned.
- proton [periplasm] + Ketoprofen Glucuronide [periplasm] => proton [cytosol] + Ketoprofen Glucuronide [cytosol]. Glucuronate transport in via proton symport Ketoprofen Glucuronide, periplasmatic, no gene assigned.
- Ketoprofen (2-(3-Benzoylphenyl)Propionic Acid) [cytosol] => Ketoprofen (2-(3-Benzoylphenyl)Propionic Acid) [periplasm]. beta-glucuronidase reaction product export Ketoprofen (2-(3-Benzoylphenyl)Propionic Acid), periplasmatic, no gene assigned.
- Ketoprofen (2-(3-Benzoylphenyl)Propionic Acid) [extracellular space] <=> Ketoprofen (2-(3-Benzoylphenyl)Propionic Acid) [periplasm]. Ketoprofen (2-(3-Benzoylphenyl)Propionic Acid) diffusion extracellular to periplasm, no gene assigned.
- potassium [extracellular space] <=> potassium [periplasm]. potassium diffusion extracellular to periplasm, no gene assigned.
- potassium [periplasm] <=> potassium [cytosol]. potassium transport via uniport reversible (facilitated diffusion), periplasmatic, no gene assigned.
- proton [periplasm] + potassium [cytosol] => proton [cytosol] + potassium [periplasm]. potassium proton antiporter irreversible, periplasmatic, no gene assigned.
- Lactulose [extracellular space] <=> Lactulose [periplasm]. Lactulose diffusion extracellular to periplasm, no gene assigned.
- proton [periplasm] + Lactulose [periplasm] <=> proton [cytosol] + Lactulose [cytosol]. Lactulose transport via proton symport, periplasmatic, no gene assigned.
- D-lactate [extracellular space] <=> D-lactate [periplasm]. D-lactate diffusion extracellular to periplasm, no gene assigned.
- proton [periplasm] + D-lactate [periplasm] <=> proton [cytosol] + D-lactate [cytosol]. D-Lactate Transport via Proton Symport, periplasmatic, no gene assigned.
- L-lactate [extracellular space] <=> L-lactate [periplasm]. L-lactate diffusion extracellular to periplasm, no gene assigned.
- proton [periplasm] + L-lactate [periplasm] <=> proton [cytosol] + L-lactate [cytosol]. L-Lactate Reversible Transport via Proton Symport, periplasmatic, no gene assigned.
- Lactose [extracellular space] <=> Lactose [periplasm]. Lactose diffusion extracellular to periplasm, no gene assigned.
- ATP [cytosol] + Water [cytosol] + Lactose [periplasm] => ADP [cytosol] + proton [cytosol] + Lactose [cytosol] + hydrogenphosphate [cytosol]. lactose transport via ABC system (import), periplasmatic, no gene assigned.
- proton [periplasm] + Lactose [periplasm] <=> proton [cytosol] + Lactose [cytosol]. Lactose transport via proton symport, periplasmatic, no gene assigned.
- L-cysteate(1-) [extracellular space] <=> L-cysteate(1-) [periplasm]. L-cysteate(1-) diffusion extracellular to periplasm, no gene assigned.
- L-cysteate(1-) [periplasm] + ATP [cytosol] + Water [cytosol] => L-cysteate(1-) [cytosol] + ADP [cytosol] + proton [cytosol] + hydrogenphosphate [cytosol]. L-cysteate transport via ABC system, periplasmatic, no gene assigned.
- L-leucine [extracellular space] <=> L-leucine [periplasm]. L-leucine diffusion extracellular to periplasm, no gene assigned.
- ATP [cytosol] + Water [cytosol] + L-leucine [periplasm] => ADP [cytosol] + proton [cytosol] + L-leucine [cytosol] + hydrogenphosphate [cytosol]. L-leucine transport via ABC system, periplasmatic, no gene assigned.
- proton [periplasm] + L-leucine [periplasm] <=> proton [cytosol] + L-leucine [cytosol]. L-leucine reversible transport via proton symport, periplasmatic, no gene assigned.
- L-leucine [periplasm] + Sodium [periplasm] => L-leucine [cytosol] + Sodium [cytosol]. Transport of L-Leucine via Sodium Symport, periplasmatic, no gene assigned.
- Losartan-E3174/ losartan-M6 [cytosol] => Losartan-E3174/ losartan-M6 [periplasm]. beta-glucuronidase reaction product export Losartan-E3174/ losartan-M6, periplasmatic, no gene assigned.
- Losartan-E3174/ losartan-M6 [extracellular space] <=> Losartan-E3174/ losartan-M6 [periplasm]. Losartan-E3174/ losartan-M6 diffusion extracellular to periplasm, no gene assigned.
- Losartan-N1-glucuronide [extracellular space] <=> Losartan-N1-glucuronide [periplasm]. Losartan-N1-glucuronide diffusion extracellular to periplasm, no gene assigned.
- proton [periplasm] + Losartan-N1-glucuronide [periplasm] => proton [cytosol] + Losartan-N1-glucuronide [cytosol]. Glucuronate transport in via proton symport Losartan-N1-glucuronide, periplasmatic, no gene assigned.
- Losartan-M4 (glucuronide derivative) [extracellular space] <=> Losartan-M4 (glucuronide derivative) [periplasm]. Losartan-M4 (glucuronide derivative) diffusion extracellular to periplasm, no gene assigned.
- proton [periplasm] + Losartan-M4 (glucuronide derivative) [periplasm] => proton [cytosol] + Losartan-M4 (glucuronide derivative) [cytosol]. Glucuronate transport in via proton symport Losartan-M4 (glucuronide derivative), periplasmatic, no gene assigned.
- Losartan-N2-glucuronide / Losartan-M7 [extracellular space] <=> Losartan-N2-glucuronide / Losartan-M7 [periplasm]. Losartan-N2-glucuronide / Losartan-M7 diffusion extracellular to periplasm, no gene assigned.
- proton [periplasm] + Losartan-N2-glucuronide / Losartan-M7 [periplasm] => proton [cytosol] + Losartan-N2-glucuronide / Losartan-M7 [cytosol]. Glucuronate transport in via proton symport Losartan-N2-glucuronide / Losartan-M7, periplasmatic, no gene assigned.
- Losartan [cytosol] => Losartan [periplasm]. beta-glucuronidase reaction product export Losartan, periplasmatic, no gene assigned.
- Losartan [extracellular space] <=> Losartan [periplasm]. Losartan diffusion extracellular to periplasm, no gene assigned.
- Glycodeoxycholic Acid [extracellular space] <=> Glycodeoxycholic Acid [periplasm]. Glycodeoxycholic Acid diffusion extracellular to periplasm, no gene assigned.
- Maltohexaose [extracellular space] <=> Maltohexaose [periplasm]. Maltohexaose diffusion extracellular to periplasm, no gene assigned.
- ATP [cytosol] + Water [cytosol] + Maltohexaose [periplasm] => ADP [cytosol] + proton [cytosol] + Maltohexaose [cytosol] + hydrogenphosphate [cytosol]. maltohexaose transport via ABC system, periplasmatic, no gene assigned.
- maltotriose [extracellular space] <=> maltotriose [periplasm]. maltotriose diffusion extracellular to periplasm, no gene assigned.
- ATP [cytosol] + Water [cytosol] + maltotriose [periplasm] => ADP [cytosol] + proton [cytosol] + maltotriose [cytosol] + hydrogenphosphate [cytosol]. Maltotriose transport via ABC system, periplasmatic (EC 3.6.3), no gene assigned.
- Maltose [extracellular space] <=> Maltose [periplasm]. Maltose diffusion extracellular to periplasm, no gene assigned.
- ATP [cytosol] + Water [cytosol] + Maltose [periplasm] => ADP [cytosol] + proton [cytosol] + Maltose [cytosol] + hydrogenphosphate [cytosol]. maltose transport via ABC system, periplasmatic (EC 3.6.3.19), no gene assigned.
- Maltose [periplasm] + Phosphoenolpyruvate [cytosol] => Maltose 6-phosphate [cytosol] + Pyruvate [cytosol]. maltose transport via PEP:Pyr PTS, periplasmatic, no gene assigned.
- L-malate [extracellular space] <=> L-malate [periplasm]. (S)-malate(2-) diffusion extracellular to periplasm, no gene assigned.
- 2 proton [periplasm] + L-malate [periplasm] => 2 proton [cytosol] + L-malate [cytosol]. Malate transport via proton symport (2 H), periplasmatic, no gene assigned.
- proton [periplasm] + L-malate [periplasm] <=> proton [cytosol] + L-malate [cytosol]. L-malate reversible transport via proton symport, periplasmatic, no gene assigned.
- D-Mannose 6-phosphate [extracellular space] <=> D-Mannose 6-phosphate [periplasm]. D-Mannose 6-phosphate diffusion extracellular to periplasm, no gene assigned.
- D-Mannose 6-phosphate [periplasm] + 2 hydrogenphosphate [cytosol] => D-Mannose 6-phosphate [cytosol] + 2 hydrogenphosphate [periplasm]. Mannose-6-phosphate transport via phosphate antiport, periplasmatic, no gene assigned.
- mannotriose (beta-1,4) [extracellular space] <=> mannotriose (beta-1,4) [periplasm]. mannotriose (beta-1,4) diffusion extracellular to periplasm, no gene assigned.
- ATP [cytosol] + Water [cytosol] + mannotriose (beta-1,4) [periplasm] => ADP [cytosol] + proton [cytosol] + mannotriose (beta-1,4) [cytosol] + hydrogenphosphate [cytosol]. mannotriose transport via ABC transporter, periplasmatic, no gene assigned.
- D-Mannose [extracellular space] <=> D-Mannose [periplasm]. D-Mannose diffusion extracellular to periplasm, no gene assigned.
- ATP [cytosol] + Water [cytosol] + D-Mannose [periplasm] => ADP [cytosol] + proton [cytosol] + D-Mannose [cytosol] + hydrogenphosphate [cytosol]. mannose transport via ABC transporter, periplasmatic, no gene assigned.
- D-Mannose [periplasm] + Phosphoenolpyruvate [cytosol] => D-Mannose 6-phosphate [cytosol] + Pyruvate [cytosol]. D-mannose transport via PEP:Pyr PTS, periplasmatic, no gene assigned.
- Midazolam-Glucuronide [extracellular space] <=> Midazolam-Glucuronide [periplasm]. Midazolam-Glucuronide diffusion extracellular to periplasm, no gene assigned.
- proton [periplasm] + Midazolam-Glucuronide [periplasm] => proton [cytosol] + Midazolam-Glucuronide [cytosol]. Glucuronate transport in via proton symport Midazolam-glucuronide, periplasmatic, no gene assigned.
- Midazolam Glucuronide [extracellular space] <=> Midazolam Glucuronide [periplasm]. Midazolam Glucuronide diffusion extracellular to periplasm, no gene assigned.
- proton [periplasm] + Midazolam Glucuronide [periplasm] => proton [cytosol] + Midazolam Glucuronide [cytosol]. Glucuronate transport in via proton symport Midazolam Glucuronide, periplasmatic, no gene assigned.
- Midazolam [cytosol] => Midazolam [periplasm]. beta-glucuronidase reaction product export Midazolam, periplasmatic, no gene assigned.
- Midazolam [extracellular space] <=> Midazolam [periplasm]. Midazolam diffusion extracellular to periplasm, no gene assigned.
- Melibiose [extracellular space] <=> Melibiose [periplasm]. Melibiose diffusion extracellular to periplasm, no gene assigned.
- proton [periplasm] + Melibiose [periplasm] <=> proton [cytosol] + Melibiose [cytosol]. Melibiose transport in via symport, reversible, periplasmatic, no gene assigned.
- methanol [extracellular space] <=> methanol [periplasm]. methanol diffusion extracellular to periplasm, no gene assigned.
- methanol [periplasm] <=> methanol [cytosol]. Methanol Diffusion, periplasmatic, no gene assigned.
- L-methionyl-L-alanine [extracellular space] <=> L-methionyl-L-alanine [periplasm]. L-methionyl-L-alanine diffusion extracellular to periplasm, no gene assigned.
- ATP [cytosol] + Water [cytosol] + L-methionyl-L-alanine [periplasm] => ADP [cytosol] + proton [cytosol] + L-methionyl-L-alanine [cytosol] + hydrogenphosphate [cytosol]. L-methionyl-L-alanine transport via ABC system, periplasmatic, no gene assigned.
- L-methionine-R-sulfoxide [extracellular space] <=> L-methionine-R-sulfoxide [periplasm]. L-methionine-R-sulfoxide diffusion extracellular to periplasm, no gene assigned.
- ATP [cytosol] + Water [cytosol] + L-methionine-R-sulfoxide [periplasm] => ADP [cytosol] + proton [cytosol] + L-methionine-R-sulfoxide [cytosol] + hydrogenphosphate [cytosol]. L-methionine R-oxide transport via ABC system, periplasmatic, no gene assigned.
- L-Methionine Sulfoxide [extracellular space] <=> L-Methionine Sulfoxide [periplasm]. L-Methionine Sulfoxide diffusion extracellular to periplasm, no gene assigned.
- ATP [cytosol] + Water [cytosol] + L-Methionine Sulfoxide [periplasm] => ADP [cytosol] + proton [cytosol] + L-Methionine Sulfoxide [cytosol] + hydrogenphosphate [cytosol]. L-methionine S-oxide transport via ABC system, periplasmatic, no gene assigned.
- D-Methionine [extracellular space] <=> D-Methionine [periplasm]. D-Methionine diffusion extracellular to periplasm, no gene assigned.
- ATP [cytosol] + Water [cytosol] + D-Methionine [periplasm] => ADP [cytosol] + proton [cytosol] + D-Methionine [cytosol] + hydrogenphosphate [cytosol]. D-methionine transport via ABC system, periplasmatic, no gene assigned.
- L-methionine [extracellular space] <=> L-methionine [periplasm]. L-methionine diffusion extracellular to periplasm, no gene assigned.
- magnesium [extracellular space] <=> magnesium [periplasm]. magnesium diffusion extracellular to periplasm, no gene assigned.
- ATP [cytosol] + Water [cytosol] + magnesium [periplasm] => ADP [cytosol] + proton [cytosol] + magnesium [cytosol] + hydrogenphosphate [cytosol]. magnesium transport via ABC system, periplasmatic, no gene assigned.
- magnesium [cytosol] <=> magnesium [periplasm]. magnesium transport in/out via permease (no H+), periplasmatic, no gene assigned.
- Misonidazole Glucuronide [extracellular space] <=> Misonidazole Glucuronide [periplasm]. Misonidazole Glucuronide diffusion extracellular to periplasm, no gene assigned.
- proton [periplasm] + Misonidazole Glucuronide [periplasm] => proton [cytosol] + Misonidazole Glucuronide [cytosol]. Glucuronate transport in via proton symport Misonidazole Glucuronide, periplasmatic, no gene assigned.
- Misonidazole [cytosol] => Misonidazole [periplasm]. beta-glucuronidase reaction product export Misonidazole, periplasmatic, no gene assigned.
- Misonidazole [extracellular space] <=> Misonidazole [periplasm]. Misonidazole diffusion extracellular to periplasm, no gene assigned.
- Menaquinone 8 [cytosol] <=> Menaquinone 8 [periplasm]. Menaquinone Secretion/ Uptake (Menaquinone 8), periplasmatic, no gene assigned.
- Menaquinone 8 [extracellular space] <=> Menaquinone 8 [periplasm]. Menaquinone 8 diffusion extracellular to periplasm, no gene assigned.
- Mn2+ [extracellular space] <=> Mn2+ [periplasm]. Mn2+ diffusion extracellular to periplasm, no gene assigned.
- proton [periplasm] + Mn2+ [periplasm] => proton [cytosol] + Mn2+ [cytosol]. manganese transport in via proton symport, periplasmatic, no gene assigned.
- D-Mannitol [extracellular space] <=> D-Mannitol [periplasm]. D-Mannitol diffusion extracellular to periplasm, no gene assigned.